Organism: Mus musculus
Category: Metabolite Pathway / Metabolic

## Description
A triglyceride (TG, triacylglycerol, TAG, or triacylglyceride) is an ester derived from glycerol and three fatty acids. Triglycerides are the main constituents of body fat in humans and other animals, as well as vegetable fat. They are also present in the blood to enable the bidirectional transference of adipose fat and blood glucose from the liver, and are a major component of human skin oils (Wikipedia). De novo biosynthesis of triglycerides is also known as the phosphatidic acid pathway, and it is mainly associated with the liver and adipose tissue. All membrane-localized enzymes are coloured dark green in the image. First, dihydroxyacetone phosphate (or glycerone phosphate) from glycolysis is used by the cytosolic enzyme glycerol-3-phosphate dehydrogenase [NAD(+)] to synthesize sn-glycerol 3-phosphate. Second, the mitochondrial outer membrane enzyme glycerol-3-phosphate acyltransferase esterifies an acyl-group to the sn-1 position of sn-glycerol 3-phosphate to form 1-acyl-sn-glycerol 3-phosphate (lysophosphatidic acid or LPA). The next three steps are localized to the endoplasmic reticulum membrane. The enzyme 1-acyl-sn-glycerol-3-phosphate acyltransferase converts LPA into phosphatidic acid (1,2-diacyl-sn-glycerol 3-phosphate) by esterifying an acyl-group to the sn-2 position of the glycerol backbone. Next, magnesium-dependent phosphatidate phosphatase catalyzes the conversion of phosphatidic acid into diacylglycerol. Last, the enzyme diacylglycerol O-acyltransferase synthesizes triacylglycerol from diacylglycerol and a fatty acyl-CoA.

## Reactions and transport
1. NADH + Dihydroxyacetone phosphate + Hydrogen Ion => NAD + Glycerol 3-phosphate; enzyme: Glycerol-3-phosphate dehydrogenase [NAD(+)], cytoplasmic (Gpd1)
2. Myristoleoyl-CoA + Glycerol 3-phosphate => Coenzyme A + LPA(14:1(9Z)/0:0); enzyme: Glycerol-3-phosphate acyltransferase 1, mitochondrial (Gpam)
3. Transport: LPA(14:1(9Z)/0:0) [Mitochondrial Outer Membrane] => LPA(14:1(9Z)/0:0) [Endoplasmic Reticulum Membrane]
4. Linoleoyl-CoA + LPA(14:1(9Z)/0:0) => Coenzyme A + PA(14:1(9Z)/18:2(9Z,12Z)); enzyme: 1-acyl-sn-glycerol-3-phosphate acyltransferase beta (Agpat2)
5. Water + PA(14:1(9Z)/18:2(9Z,12Z)) => DG(14:1(9Z)/18:2(9Z,12Z)/0:0) + Phosphate; enzyme: Phosphatidate phosphatase LPIN1 (Lpin1)
6. Docosanoyl-CoA + DG(14:1(9Z)/18:2(9Z,12Z)/0:0) => Coenzyme A + TG(14:1(9Z)/18:2(9Z,12Z)/22:0); enzyme: Diacylglycerol O-acyltransferase 1 (Dgat1)

## Linked pathways
Glycolysis via Dihydroxyacetone phosphate

## Proteins
Diacylglycerol O-acyltransferase 1 (Dgat1, Q9Z2A7); Glycerol-3-phosphate acyltransferase 1, mitochondrial (Gpam, Q61586); Phosphatidate phosphatase LPIN1 (Lpin1, Q91ZP3); 1-acyl-sn-glycerol-3-phosphate acyltransferase beta (Agpat2, Q8K3K7); Glycerol-3-phosphate dehydrogenase [NAD(+)], cytoplasmic (Gpd1, P13707)

## Metabolites
Coenzyme A; DG(14:1(9Z)/18:2(9Z,12Z)/0:0); Dihydroxyacetone phosphate; Docosanoyl-CoA; Glycerol 3-phosphate; Hydrogen Ion; LPA(14:1(9Z)/0:0); Linoleoyl-CoA; Myristoleoyl-CoA; NAD; NADH; PA(14:1(9Z)/18:2(9Z,12Z)); Phosphate; TG(14:1(9Z)/18:2(9Z,12Z)/22:0); Water

## References
PMID 8944226, PMID 3027100, PMID 3755721, PMID 3015943, PMID 11792863, PMID 11138012, PMID 16141072

Pathway: De Novo Triacylglycerol Biosynthesis TG(14:1(9Z)/18:2(9Z,12Z)/22:0) (SMP0064524, PW065534)